Path2Models BMID000000142510: Phenylalanine, tyrosine and tryptophan biosynthesis
Organism: Simiduia agarivorans (strain DSM 21679 / JCM 13881 / BCRC 17597 / SA1)
28 reactions and 19 genes.
The model assigns no subsystems; reactions are grouped by the KEGG pathway of their KEGG reaction, so a group may be only a fragment of its pathway. Arrows are two-way because the pipeline did not curate directions.

reaction | equation | compartment | EC | gene rule | PMID
L-serine hydro-lyase [adding 1-C-(indol-3-yl)glycerol 3-phosphate; L-tryptophan and glyceraldehyde-3-phosphate-forming] | H2O + D-glyceraldehyde 3-phosphate + L-tryptophan zwitterion ⇌ L-serine + (1S,2R)-1-C-(indol-3-yl)glycerol 3-phosphate(2-) | intracellular | 4.2.1.20 | M5M_00600 or M5M_00605 | -
(1S,2R)-1-C-(indol-3-yl)glycerol 3-phosphate D-glyceraldehyde-3-phosphate-lyase | indole + D-glyceraldehyde 3-phosphate ⇌ (1S,2R)-1-C-(indol-3-yl)glycerol 3-phosphate(2-) | intracellular | 4.1.2.8, 4.2.1.20 | M5M_00605 | -
1-(2-Carboxyphenylamino)-1-deoxy-D-ribulose-5-phosphate carboxy-lyase(cyclizing) | H(+) + 1-(2-carboxylatophenylamino)-1-deoxy-D-ribulose 5-phosphate(3-) ⇌ CO(2) + H2O + (1S,2R)-1-C-(indol-3-yl)glycerol 3-phosphate(2-) | intracellular | 4.1.1.48 | M5M_15440 | -
prephenate hydro-lyase (decarboxylating; phenylpyruvate-forming) | H(+) + prephenate ⇌ CO(2) + H2O + keto-phenylpyruvate | intracellular | 1.3.1.12, 4.2.1.51, 4.2.1.91 | M5M_02520 | -
L-arogenate hydro-lyase (decarboxylating; L-phenylalanine-forming) | H(+) + L-arogenate(1-) ⇌ CO(2) + H2O + L-phenylalanine | intracellular | 4.2.1.51, 4.2.1.91 | M5M_02520 | -
L-Phenylalanine:2-oxoglutarate aminotransferase | 2-oxoglutarate + L-phenylalanine ⇌ keto-phenylpyruvate + L-glutamate | intracellular | 2.6.1.1, 2.6.1.24, 2.6.1.42, 2.6.1.5, 2.6.1.57, 2.6.1.58, 2.6.1.60, 2.6.1.7, 2.6.1.9 | M5M_17230 | -
L-tyrosine:2-oxoglutarate aminotransferase | 2-oxoglutarate + L-tyrosine zwitterion ⇌ 3-(4-hydroxyphenyl)pyruvate + L-glutamate | intracellular | 2.6.1.1, 2.6.1.5, 2.6.1.57, 2.6.1.9 | M5M_17230 | -
L-Tyrosine:oxygen oxidoreductase (deaminating) | H(+) + H2O + dioxygen + L-tyrosine zwitterion ⇌ H(+) + NH4(+) + 3-(4-hydroxyphenyl)pyruvate + hydrogen peroxide | intracellular | 1.4.3.2 | M5M_17230 | -
L-tyrosine:pyruvate aminotransferase | pyruvate + L-tyrosine zwitterion ⇌ 3-(4-hydroxyphenyl)pyruvate + L-alanine zwitterion | intracellular | 2.6.1.58 | M5M_17230 | -
L-phenylalanine:pyruvate aminotransferase | pyruvate + L-phenylalanine ⇌ keto-phenylpyruvate + L-alanine zwitterion | intracellular | 2.6.1.58 | M5M_17230 | -
L-phenylalanine:NAD+ oxidoreductase (deaminating) | H2O + NAD(+) + L-phenylalanine ⇌ H(+) + NADH(2-) + NH4(+) + keto-phenylpyruvate | intracellular | 1.4.1.20, 1.4.1.9 | M5M_17230 | -
shikimate:NAD+ 3-oxidoreductase | H(+) + NADH(2-) + 3-Dehydroshikimate ⇌ shikimate + NAD(+) | intracellular | 1.1.1.-, 1.1.1.25, 1.1.1.282 | M5M_12345 | -
ATP:shikimate 3-phosphotransferase | H(+) + 3-phosphoshikimate + ADP ⇌ ATP + shikimate | intracellular | 2.7.1.71 | M5M_14750 or M5M_18615 | -
Shikimate:NADP+ 3-oxidoreductase | H(+) + NADPH + 3-Dehydroshikimate ⇌ NADP(+) + shikimate | intracellular | 1.1.1.25, 1.1.1.282 | M5M_12345 | -
Shikimate:pyrroloquinoline-quinone 3-oxidoreductase | 3-Dehydroshikimate + pyrroloquinoline quinol(3-) ⇌ pyrroloquinoline quinone + shikimate | intracellular | 1.1.5.8, 1.1.99.25 | M5M_12345 | -
chorismate pyruvate-lyase (amino-accepting; anthranilate-forming) | H(+) + anthranilate + H2O + pyruvate ⇌ NH4(+) + chorismate(2-) | intracellular | 4.1.3.27 | M5M_15450 or M5M_15455 | -
5-O-(1-Carboxyvinyl)-3-phosphoshikimate phosphate-lyase (chorismate-forming) | chorismate(2-) + phosphate ⇌ 5-O-(1-carboxylatovinyl)-3-phosphonatoshikimate | intracellular | 4.2.3.5 | M5M_01660 | -
Phosphoenolpyruvate:3-phosphoshikimate 5-O-(1-carboxyvinyl)-transferase | 3-phosphoshikimate + phosphoenolpyruvate ⇌ 5-O-(1-carboxylatovinyl)-3-phosphonatoshikimate + phosphate | intracellular | 2.5.1.19 | M5M_02530 | -
Chorismate pyruvate-lyase (amino-accepting) | H(+) + anthranilate + pyruvate + L-glutamate ⇌ chorismate(2-) + L-glutamine zwitterion | intracellular | 4.1.3.27 | M5M_15450 or M5M_15455 | -
Chorismate pyruvatemutase | chorismate(2-) ⇌ prephenate | intracellular | 5.4.99.5 | M5M_02520 | -
L-Phenylalanine:oxygen oxidoreductase (deaminating) | H2O + dioxygen + L-phenylalanine ⇌ NH4(+) + keto-phenylpyruvate + hydrogen peroxide | intracellular | 1.4.3.2 | M5M_17230 | -
L-Phenylalanine,tetrahydrobiopterin:oxygen oxidoreductase (4-hydroxylating) | 5,6,7,8-tetrahydrobiopterin + dioxygen + L-phenylalanine ⇌ H2O + D-erythro-7,8-dihydrobiopterin + L-tyrosine zwitterion | intracellular | 1.14.16.1 | M5M_12230 | -
L-serine hydro-lyase (adding indole; L-tryptophan-forming) | H2O + L-tryptophan zwitterion ⇌ indole + L-serine | intracellular | 4.2.1.122, 4.2.1.20 | M5M_00600 or M5M_00605 | -
Phosphoenolpyruvate:D-erythrose-4-phosphate C-(1-carboxyvinyl)transferase (phosphate hydrolysing, 2-carboxy-2-oxoethyl-forming) | H2O + D-erythrose 4-phosphate(2-) + phosphoenolpyruvate ⇌ 7-phospho-2-dehydro-3-deoxy-D-arabino-heptonate + phosphate | intracellular | 2.5.1.54, 4.1.2.15 | M5M_03775 or M5M_17195 | -
2-Dehydro-3-deoxy-D-arabino-heptonate 7-phosphate phosphate-lyase (cyclyzing) | (-)-3-dehydroquinate + phosphate ⇌ 7-phospho-2-dehydro-3-deoxy-D-arabino-heptonate | intracellular | 4.2.3.4, 4.6.1.3 | M5M_14755 | -
N-(5-Phospho-D-ribosyl)anthranilate:pyrophosphate phosphoribosyl-transferase | anthranilate + 5-phosphoribosyl diphosphate ⇌ diphosphate(3-) + N-(5-phosphonato-beta-D-ribosyl)anthranilate | intracellular | 2.4.2.18 | M5M_15445 | -
N-(5-Phospho-beta-D-ribosyl)anthranilate ketol-isomerase | N-(5-phosphonato-beta-D-ribosyl)anthranilate ⇌ 1-(2-carboxylatophenylamino)-1-deoxy-D-ribulose 5-phosphate(3-) | intracellular | 5.3.1.24 | M5M_00595 | -
3-Dehydroquinate hydro-lyase | H2O + 3-Dehydroshikimate ⇌ (-)-3-dehydroquinate | intracellular | 4.2.1.10 | M5M_09530 | -